Fatty acid biosynthesis in Francisella tularensis subsp. novicida PA10-7858
Subsystem of 1386968.3 (emmamglass/PATHGENN), a genome-scale metabolic model of Francisella tularensis subsp. novicida PA10-7858. It holds 42 reactions and 21 genes.
The model file names no subsystems; reactions are grouped by the subsystem or pathway that their identifiers have in BiGG, VMH, KEGG or MetaCyc, so a group may be only a fragment of its pathway.
Gene identifiers with a prefix, such as fll:EI427_03530, appear to be sequence matches in KEGG and can belong to other species.

1. (3R)-3-Hydroxypalmitoyl-[acyl-carrier-protein]:NADP+ oxidoreductase (rxn31257_c), EC 1.1.1.100, 2.3.1.85, 2.3.1.86
   R-3-hydroxypalmitoyl-acyl-carrierprotein- + NADP + 2 H+ ⇌ 3-oxohexadecanoyl-acp + NADPH  (cytosol)
   Genes: fll:EI427_03530 or baci:B1NLA3E_06770 or abi:Aboo_0217 or ftr:NE061598_06615 or baco:OXB_1758 or sfq:C7J90_08200 or ftn:FTN_1339 or spsc:E2P86_05935

2. 3-oxoacyl-[acyl-carrier-protein] synthase (rxn31276_c), EC 2.3.1.179, 2.3.1.180, 2.3.1.41
   Myristoyl-ACP + Malonyl-acyl-carrierprotein- ⇌ CO2 + 3-oxohexadecanoyl-acp + ACP  (cytosol)
   Genes: ftw:FTW_0514

3. 3-oxo-hexanoyl-[acyl-carrier protein] synthase (rxn38482_c), EC 2.3.1.179, 2.3.1.180, 2.3.1.41
   Butyryl-ACP + Malonyl-acyl-carrierprotein- ⇌ CO2 + 3-Oxohexanoyl-[acp] + ACP  (cytosol)
   Genes: ftw:FTW_0514

4. 3-Hydroxyhexanoyl-[Acyl-Carrier Protein] Reductase (rxn38484_c), EC 1.1.1.100, 2.3.1.85, 2.3.1.86
   D-3-Hydroxyhexanoyl-[acp] + NADP ⇌ 3-Oxohexanoyl-[acp] + NADPH  (cytosol)
   Genes: fll:EI427_03530 or baci:B1NLA3E_06770 or abi:Aboo_0217 or ftr:NE061598_06615 or baco:OXB_1758 or sfq:C7J90_08200 or ftn:FTN_1339 or spsc:E2P86_05935

5. 3-oxo-decanoyl-[acyl-carrier protein] synthase (rxn38486_c), EC 2.3.1.179, 2.3.1.180, 2.3.1.41
   Octanoyl-ACP + Malonyl-acyl-carrierprotein- ⇌ CO2 + 3-oxodecanoyl-acp + ACP  (cytosol)
   Genes: ftw:FTW_0514

6. (3R)-3-Hydroxydecanoyl-[acyl-carrier-protein]:NADP+ oxidoreductase (rxn31255_c), EC 1.1.1.100, 2.3.1.85, 2.3.1.86
   (R)-3-Hydroxydecanoyl-[acyl-carrier protein] + NADP ⇌ 3-oxodecanoyl-acp + NADPH + H+  (cytosol)
   Genes: fll:EI427_03530 or baci:B1NLA3E_06770 or abi:Aboo_0217 or ftr:NE061598_06615 or baco:OXB_1758 or sfq:C7J90_08200 or ftn:FTN_1339 or spsc:E2P86_05935

7. Beta-Ketoacyl-Acp Synthetase (rxn38490_c), EC 2.3.1.179, 2.3.1.180, 2.3.1.41
   Dodecanoyl-ACP + Malonyl-acyl-carrierprotein- ⇌ CO2 + 3-oxotetradecanoyl-acp + ACP  (cytosol)
   Genes: ftw:FTW_0514

8. 3-Oxo-Meristoyl-[Acyl-Carrier Protein] Reductase (rxn38492_c), EC 1.1.1.100, 2.3.1.85, 2.3.1.86
   HMA + NADP ⇌ 3-oxotetradecanoyl-acp + NADPH  (cytosol)
   Genes: fll:EI427_03530 or baci:B1NLA3E_06770 or abi:Aboo_0217 or ftr:NE061598_06615 or baco:OXB_1758 or sfq:C7J90_08200 or ftn:FTN_1339 or spsc:E2P86_05935

9. 3-oxo-octanoyl-[acyl-carrier protein] synthase (rxn38485_c), EC 2.3.1.179, 2.3.1.180, 2.3.1.41
   Hexanoyl-ACP + H+ + Malonyl-acyl-carrierprotein- ⇌ CO2 + 3-oxooctanoyl-acp + ACP  (cytosol)
   Genes: ftw:FTW_0514

10. (3R)-3-Hydroxyoctanoyl-[acyl-carrier-protein]:NADP+ oxidoreductase (rxn31256_c), EC 1.1.1.100, 2.3.1.85, 2.3.1.86
   (R)-3-Hydroxyoctanoyl-[acyl-carrier protein] + NADP ⇌ 3-oxooctanoyl-acp + NADPH + H+  (cytosol)
   Genes: fll:EI427_03530 or baci:B1NLA3E_06770 or abi:Aboo_0217 or ftr:NE061598_06615 or baco:OXB_1758 or sfq:C7J90_08200 or ftn:FTN_1339 or spsc:E2P86_05935

11. Acetoacetyl-[Acyl-Carrier Protein] Synthase (rxn37965_c), EC 2.3.1.179, 2.3.1.180, 2.3.1.41
   Acetyl-ACP + Malonyl-acyl-carrierprotein- ⇌ CO2 + Acetoacetyl-ACP + ACP  (cytosol)
   Genes: ftw:FTW_0514

12. (3R)-3-Hydroxybutanoyl-[acyl-carrier protein]:NADP+ oxidoreductase (rxn31254_c), EC 1.1.1.100, 2.3.1.85, 2.3.1.86
   (R)-3-Hydroxybutanoyl-[acyl-carrier protein] + NADP ⇌ Acetoacetyl-ACP + NADPH  (cytosol)
   Genes: fll:EI427_03530 or baci:B1NLA3E_06770 or abi:Aboo_0217 or ftr:NE061598_06615 or baco:OXB_1758 or sfq:C7J90_08200 or ftn:FTN_1339 or spsc:E2P86_05935

13. 3-oxo-dodecanoyl-[acyl-carrier protein] synthase (rxn38487_c), EC 2.3.1.179, 2.3.1.180, 2.3.1.41
   Decanoyl-ACP + Malonyl-acyl-carrierprotein- ⇌ CO2 + 3-oxododecanoyl-acp + ACP  (cytosol)
   Genes: ftw:FTW_0514

14. 3-Oxo-Dodecanoyl-[Acyl-Carrier Protein] Reductase (rxn38489_c), EC 1.1.1.100, 2.3.1.85, 2.3.1.86
   D-3-Hydroxydodecanoyl-[acp] + NADP ⇌ 3-oxododecanoyl-acp + NADPH  (cytosol)
   Genes: fll:EI427_03530 or baci:B1NLA3E_06770 or abi:Aboo_0217 or ftr:NE061598_06615 or baco:OXB_1758 or sfq:C7J90_08200 or ftn:FTN_1339 or spsc:E2P86_05935

15. 3-Oxoacyl-[Acyl-Carrier-Protein] Synthase Homolog (rxn30096_c), EC 2.3.1.-, 2.3.1.179, 2.3.1.41
   hexadecanoyl-acp + H+ + Malonyl-acyl-carrierprotein- ⇌ 3-Oxostearoyl-[acp] + CO2 + ACP  (cytosol)
   Genes: ftw:FTW_0514

16. Fatty-Acyl-Acp Hydrolase (N-C8:0) (rxn34727_c), EC 3.1.2.-, 3.1.2.14
   H2O + Octanoyl-ACP ⇌ octanoate + H+ + ACP  (cytosol)
   Genes: dca:Desca_0508

17. Fatty-Acyl-Acp Hydrolase (N-C10:0) (rxn34719_c), EC 3.1.2.-, 3.1.2.14
   H2O + Decanoyl-ACP ⇌ Decanoate + H+ + ACP  (cytosol)
   Genes: dca:Desca_0508

18. 3.1.2.21-RXN (rxn37968_c), EC 3.1.2.14
   H2O + Dodecanoyl-ACP ⇌ ddca + H+ + ACP  (cytosol)
   Genes: dca:Desca_0508

19. FabD (rxn30156_c), EC 2.3.1.39, 2.3.1.85, 2.3.1.86
   H+ + Malonyl-CoA + ACP ⇌ CoA + Malonyl-acyl-carrierprotein-  (cytosol)
   Genes: ftu:FTT_1374

20. Acyl-Coenzyme A Ligase (rxn37337_c), EC 6.2.1.3
   Palmitate + ATP + CoA → Palmitoyl-CoA + PPi + AMP + H+  (cytosol)
   Genes: ftn:FTN_1436 or ftn:FTN_1273 or bgm:CAL15_20670

21. ACCOACr (rxn38011_c), EC 6.4.1.2
   H2CO3 + ATP + Acetyl-CoA → Malonyl-CoA + ADP + Phosphate + H+  (cytosol)
   Genes: ftn:FTN_0563 or ftq:RO31_0402 or ftw:FTW_0793 or fcf:FNFX1_0554

22. Fatty-Acid Synthase (rxn31323_c), EC 2.3.1.85, 2.3.1.86, 4.2.1.58
   (R)-3-Hydroxyoctanoyl-[acyl-carrier protein] ⇌ (2E)-Octenoyl-[acp] + H2O  (cytosol)
   Genes: deo:CAY53_11710 or ftu:FTT_1570c

23. Enoyl-[Acyl-Carrier-Protein] Reductase (Nadph) (N-C8:0) (rxn34718_c), EC 1.3.1.10, 1.3.1.39, 2.3.1.85
   NADPH + H+ + (2E)-Octenoyl-[acp] ⇌ NADP + Octanoyl-ACP  (cytosol)
   Genes: ftn:FTN_1228

24. Trans Oct-2-Enoyl-[Acp] Reductase (rxn25746_c), EC 1.3.1.9, 2.3.1.86
   NAD + Octanoyl-ACP ⇌ NADH + H+ + (2E)-Octenoyl-[acp]  (cytosol)
   Genes: ftn:FTN_1228

25. Fatty-Acid Synthase (rxn31322_c), EC 2.3.1.85, 2.3.1.86, 4.2.1.58
   D-3-Hydroxyhexanoyl-[acp] ⇌ (2E)-Hexenoyl-[acp] + H2O  (cytosol)
   Genes: deo:CAY53_11710 or ftu:FTT_1570c

26. Enoyl-[Acyl-Carrier-Protein] Reductase (Nadph) (N-C6:0) (rxn34717_c), EC 1.3.1.10, 1.3.1.39, 2.3.1.85
   NADPH + H+ + (2E)-Hexenoyl-[acp] ⇌ NADP + Hexanoyl-ACP  (cytosol)
   Genes: ftn:FTN_1228

27. Trans Hex-2-Enoyl-[Acp]-Reductase (rxn25745_c), EC 1.3.1.9, 2.3.1.86
   NAD + Hexanoyl-ACP ⇌ NADH + H+ + (2E)-Hexenoyl-[acp]  (cytosol)
   Genes: ftn:FTN_1228

28. Fatty-Acid Synthase (rxn31324_c), EC 2.3.1.85, 2.3.1.86, 4.2.1.58
   (R)-3-Hydroxydecanoyl-[acyl-carrier protein] ⇌ (2E)-Decenoyl-[acp] + H2O + H+  (cytosol)
   Genes: deo:CAY53_11710 or ftu:FTT_1570c

29. 2enoyl-acp reductase (c10:0) (rxn31272_c), EC 1.3.1.9, 2.3.1.86
   NAD + Decanoyl-ACP ⇌ NADH + 2 H+ + (2E)-Decenoyl-[acp]  (cytosol)
   Genes: ftn:FTN_1228

30. Enoyl-[Acyl-Carrier-Protein] Reductase (Nadph) (N-C10:0) (rxn34709_c), EC 1.3.1.10, 2.3.1.85
   NADPH + 2 H+ + (2E)-Decenoyl-[acp] ⇌ NADP + Decanoyl-ACP  (cytosol)
   Genes: ftn:FTN_1228

31. Crotonoyl-[Acyl-Carrier-Protein] Hydratase (rxn31321_c), EC 4.2.1.58
   (R)-3-Hydroxybutanoyl-[acyl-carrier protein] ⇌ But-2-enoyl-[acyl-carrier protein] + H2O  (cytosol)
   Genes: deo:CAY53_11710 or ftu:FTT_1570c

32. 2enoyl-acp reductase (c4:0) (rxn31253_c), EC 1.3.1.9, 2.3.1.86
   NAD + Butyryl-ACP ⇌ NADH + 2 H+ + But-2-enoyl-[acyl-carrier protein]  (cytosol)
   Genes: ftn:FTN_1228

33. Enoyl-[Acyl-Carrier-Protein] Reductase (Nadph) (N-C4:0) (rxn34716_c), EC 1.3.1.10
   NADPH + 2 H+ + But-2-enoyl-[acyl-carrier protein] ⇌ NADP + Butyryl-ACP  (cytosol)
   Genes: ftn:FTN_1228

34. Fatty-Acid Synthase (rxn31325_c), EC 2.3.1.85, 2.3.1.86, 4.2.1.58
   D-3-Hydroxydodecanoyl-[acp] ⇌ (2E)-Dodecenoyl-[acp] + H2O  (cytosol)
   Genes: deo:CAY53_11710 or ftu:FTT_1570c

35. Trans Dodec-2-Enoyl-[Acp] Reductase (rxn25749_c), EC 1.3.1.9, 2.3.1.86
   NAD + Dodecanoyl-ACP ⇌ NADH + 2 H+ + (2E)-Dodecenoyl-[acp]  (cytosol)
   Genes: ftn:FTN_1228

36. Enoyl-[Acyl-Carrier-Protein] Reductase (Nadph) (N-C12:0) (rxn34710_c), EC 1.3.1.10, 1.3.1.39, 2.3.1.85
   NADPH + 2 H+ + (2E)-Dodecenoyl-[acp] ⇌ NADP + Dodecanoyl-ACP  (cytosol)
   Genes: ftn:FTN_1228

37. Fatty-Acid Synthase (rxn31326_c), EC 2.3.1.85, 2.3.1.86, 4.2.1.59
   HMA ⇌ (2E)-Tetradecenoyl-[acp] + H2O  (cytosol)
   Genes: deo:CAY53_11710 or ftu:FTT_1570c

38. C-acyltransferase(decarboxylating, oxoacyl- and enoyl-reducing) (rxn31275_c), EC 1.3.1.9, 2.3.1.86
   NAD + Myristoyl-ACP ⇌ NADH + 2 H+ + (2E)-Tetradecenoyl-[acp]  (cytosol)
   Genes: ftn:FTN_1228

39. C-acyltransferase(decarboxylating, oxoacyl- and enoyl-reducing and (rxn30116_c), EC 1.3.1.10, 2.3.1.85
   NADP + Myristoyl-ACP ⇌ NADPH + 2 H+ + (2E)-Tetradecenoyl-[acp]  (cytosol)
   Genes: ftn:FTN_1228

40. Fatty-Acid Synthase (rxn31327_c), EC 2.3.1.85, 2.3.1.86, 4.2.1.61
   2 H+ + R-3-hydroxypalmitoyl-acyl-carrierprotein- ⇌ (2E)-Hexadecenoyl-[acp] + H2O  (cytosol)
   Genes: deo:CAY53_11710 or ftu:FTT_1570c

41. Hexadecanoyl-[Acyl-Carrier Protein:Malonyl-Coa (rxn31887_c), EC 1.3.1.10, 2.3.1.85
   NADPH + H+ + (2E)-Hexadecenoyl-[acp] ⇌ NADP + hexadecanoyl-acp  (cytosol)
   Genes: ftn:FTN_1228

42. 2enoyl-acp reductase (c16:0) (rxn31277_c), EC 1.3.1.9, 2.3.1.86
   NAD + hexadecanoyl-acp ⇌ NADH + H+ + (2E)-Hexadecenoyl-[acp]  (cytosol)
   Genes: ftn:FTN_1228